KBase model GCF_001050475.1: Ubiquinone and other terpenoid-quinone biosynthesis
Organism: Companilactobacillus ginsenosidimutans
15 reactions and 11 genes.
The model file names no subsystems; reactions are grouped by the subsystem or pathway that their identifiers have in BiGG, VMH, KEGG or MetaCyc, so a group may be only a fragment of its pathway.

1. L-Tyrosine:2-oxoglutarate aminotransferase, EC 2.6.1.1, 2.6.1.5, 2.6.1.57
   2-Oxoglutarate + L-Tyrosine <=> L-Glutamate + p-hydroxyphenylpyruvate  (cytosol)
   Genes: (ABM34_RS04155 and ABM34_RS11345 and ABM34_RS04150 and ABM34_RS07210) or ABM34_RS11835

2. Chorismate hydroxymutase, EC 5.4.4.2, 5.4.99.6
   Chorismate <=> Isochorismate  (cytosol)
   Genes: ABM34_RS02185 or ABM34_RS02185

3. 2-succinyl-5-enolpyruvyl-6-hydroxy-3-cyclohexene-1-carboxylate synthase, EC 2.2.1.9
   2-Oxoglutarate + H+ + Isochorismate => CO2 + 2-Succinyl-5-enolpyruvyl-6-hydroxy-3-cyclohexene-1-carboxylate  (cytosol)
   Genes: ABM34_RS02190

4. 2-succinyl-6-hydroxy-2,4-cyclohexadiene-1-carboxylate synthase, EC 4.2.99.20
   2-Succinyl-5-enolpyruvyl-6-hydroxy-3-cyclohexene-1-carboxylate => Pyruvate + SHCHC  (cytosol)
   Genes: ABM34_RS02195

5. (1R,6R)-6-hydroxy-2-succinylcyclohexa-2,4-diene-1-carboxylate hydrolyase (2-succinylbenzoate-forming), EC 4.2.1.113
   SHCHC => H2O + Succinylbenzoate  (cytosol)
   Genes: ABM34_RS03585

6. O-Succinylbenzoate:CoA ligase (AMP-forming), EC 6.2.1.26
   ATP + CoA + Succinylbenzoate => PPi + AMP + H+ + Succinylbenzoyl-CoA  (cytosol)
   Genes: ABM34_RS06745

7. O-Succinylbenzoyl-CoA 1,4-dihydroxy-2-naphthoate-lyase, EC 4.1.3.36
   Succinylbenzoyl-CoA => CoA + 1-4-Dihydroxy-2-naphthoate  (cytosol)
   Genes: ABM34_RS06740

8. 4-(2-carboxyphenyl)-4-oxobutanoyl-CoA dehydratase (cyclizing), EC 4.1.3.36
   H+ + Succinylbenzoyl-CoA => H2O + 1,4-Dihydroxy-2-naphthoyl-CoA  (cytosol)
   Genes: ABM34_RS06740

9. S-adenosyl-L-methionine:3-(all-trans-octaprenyl)benzene-1,2-diol 2-O-methyltransferase, EC 2.1.1.222
   S-Adenosyl-L-methionine + 2-Octaprenyl-6-hydroxyphenol => S-Adenosyl-homocysteine + H+ + 2-Octaprenyl-6-methoxyphenol  (cytosol)

10. chorismate pyruvate-lyase (4-hydroxybenzoate-forming), EC 4.1.3.40
   Chorismate => Pyruvate + 4-Hydroxybenzoate  (cytosol)

11. all-trans-octaprenyl-diphosphate:4-hydroxybenzoate 3-octaprenyltransferase, EC 2.5.1.-, 2.5.1.39
   4-Hydroxybenzoate + Farnesylfarnesylgeraniol => PPi + H+ + 3-Octaprenyl-4-hydroxybenzoate  (cytosol)

12. 3-octaprenyl-4-hydroxybenzoate carboxy-lyase, EC 4.1.1.-
   H+ + 3-Octaprenyl-4-hydroxybenzoate => CO2 + 2-Octaprenylphenol  (cytosol)

13. rxn03397_c0, EC 2.1.1.201
   S-Adenosyl-L-methionine + 2-Octaprenyl-6-methoxy-1,4-benzoquinone => S-Adenosyl-homocysteine + H+ + 2-Octaprenyl-3-methyl-6-methoxy-1,4-benzoquinone  (cytosol)

14. 2-Octaprenyl-3-methyl-6-methoxy-1,4-benzoquinone ,NADPH2:oxygen oxidoreductase, EC 1.14.13.-
   NADPH + O2 + H+ + 2-Octaprenyl-3-methyl-6-methoxy-1,4-benzoquinone => H2O + NADP + 2-Octaprenyl-3-methyl-5-hydroxy-6-methoxy-1,4-benzoquinone  (cytosol)

15. 3-demethylubiquinone-9 3-o-methyltransferase, EC 2.1.1.64
   S-Adenosyl-L-methionine + 2-Octaprenyl-3-methyl-5-hydroxy-6-methoxy-1,4-benzoquinone => S-Adenosyl-homocysteine + H+ + Ubiquinone-8  (cytosol)